Pathway: Taurine and hypotaurine metabolism - Clavibacter michiganensis subsp. insidiosus
KEGG pathway cmh00430
Organism: Clavibacter michiganensis subsp. insidiosus (Prokaryotes > Bacteria > Actinomycetota > Clavibacter)
The steps and any description are KEGG's general ones. This genome's genes are matched to them by orthology.
Class: Metabolism > Metabolism of other amino acids

## Phosphate acetyltransferase-acetate kinase pathway, acetyl-CoA => acetate (module M00579, complete in this genome)
1. Acetyl-CoA <=> Acetyl phosphate. Acetyl-CoA + Orthophosphate <=> CoA + Acetyl phosphate (R00230, EC 2.3.1.8). Catalysed by phosphate acetyltransferase: VO01_11805.
2. Acetyl phosphate <=> Acetate. ATP + Acetate <=> ADP + Acetyl phosphate (R00315, EC 2.7.2.1). Catalysed by acetate kinase: VO01_00565, VO01_11800.

## Further reactions
  Taurine => 5-L-Glutamyl-taurine. (5-L-Glutamyl)-peptide + Taurine <=> Peptide + 5-L-Glutamyl-taurine (R01687, EC 2.3.2.2). Catalysed by gamma-glutamyltranspeptidase / glutathione hydrolase: VO01_08915.
  L-Alanine <=> Pyruvate. L-Alanine + NAD+ + H2O <=> Pyruvate + Ammonia + NADH + H+ (R00396, EC 1.4.1.1). Catalysed by alanine dehydrogenase: VO01_14910.

## Modules complete in this genome
  Phosphate acetyltransferase-acetate kinase pathway, acetyl-CoA => acetate (M00579)
